One subsystem of ecModel (SysBioChalmers/EnzymeConstrained_humanModels), a genome-scale metabolic model of Homo sapiens: 311 reactions and 7 genes (part 2 of 2).

170. HMR_2919
   hexacosenoylcarnitine [endoplasmic reticulum] + L-carnitine [cytosol] → hexacosenoylcarnitine [cytosol] + L-carnitine [endoplasmic reticulum]
   Genes: SLC22A5

171. (reversible)
   hexacosenoylcarnitine [cytosol] + L-carnitine [endoplasmic reticulum] → hexacosenoylcarnitine [endoplasmic reticulum] + L-carnitine [cytosol]
   Genes: SLC22A5

172. (No1)
   CoA [endoplasmic reticulum] + hexacosenoylcarnitine [endoplasmic reticulum] + 7.215e-06 prot_P43155 [extracellular] → hexacosenoyl-CoA [endoplasmic reticulum] + L-carnitine [endoplasmic reticulum]
   Genes: CRAT

173. (reversible) (No1)
   hexacosenoyl-CoA [endoplasmic reticulum] + L-carnitine [endoplasmic reticulum] + 7.215e-06 prot_P43155 [extracellular] → CoA [endoplasmic reticulum] + hexacosenoylcarnitine [endoplasmic reticulum]
   Genes: CRAT

174. (No1)
   (9E)-tetradecenoyl-CoA [endoplasmic reticulum] + L-carnitine [endoplasmic reticulum] + 7.215e-06 prot_P43155 [extracellular] → CoA [endoplasmic reticulum] + tetradecenoylcarnitine(5) [endoplasmic reticulum]
   Genes: CRAT

175. (reversible) (No1)
   CoA [endoplasmic reticulum] + tetradecenoylcarnitine(5) [endoplasmic reticulum] + 7.215e-06 prot_P43155 [extracellular] → (9E)-tetradecenoyl-CoA [endoplasmic reticulum] + L-carnitine [endoplasmic reticulum]
   Genes: CRAT

176. (No1)
   (7Z)-tetradecenoyl-CoA [endoplasmic reticulum] + L-carnitine [endoplasmic reticulum] + 7.215e-06 prot_P43155 [extracellular] → CoA [endoplasmic reticulum] + tetradecenoylcarnitine(7) [endoplasmic reticulum]
   Genes: CRAT

177. (reversible) (No1)
   CoA [endoplasmic reticulum] + tetradecenoylcarnitine(7) [endoplasmic reticulum] + 7.215e-06 prot_P43155 [extracellular] → (7Z)-tetradecenoyl-CoA [endoplasmic reticulum] + L-carnitine [endoplasmic reticulum]
   Genes: CRAT

178. (No1)
   5-tetradecenoyl-CoA [endoplasmic reticulum] + L-carnitine [endoplasmic reticulum] + 7.215e-06 prot_P43155 [extracellular] → CoA [endoplasmic reticulum] + tetradecenoylcarnitine(9) [endoplasmic reticulum]
   Genes: CRAT

179. (reversible) (No1)
   CoA [endoplasmic reticulum] + tetradecenoylcarnitine(9) [endoplasmic reticulum] + 7.215e-06 prot_P43155 [extracellular] → 5-tetradecenoyl-CoA [endoplasmic reticulum] + L-carnitine [endoplasmic reticulum]
   Genes: CRAT

180. (No1)
   (13Z)-octadecenoyl-CoA [endoplasmic reticulum] + L-carnitine [endoplasmic reticulum] + 7.215e-06 prot_P43155 [extracellular] → CoA [endoplasmic reticulum] + octadecenoylcarnitine(5) [endoplasmic reticulum]
   Genes: CRAT

181. (reversible) (No1)
   CoA [endoplasmic reticulum] + octadecenoylcarnitine(5) [endoplasmic reticulum] + 7.215e-06 prot_P43155 [extracellular] → (13Z)-octadecenoyl-CoA [endoplasmic reticulum] + L-carnitine [endoplasmic reticulum]
   Genes: CRAT

182. (No1)
   (7Z)-octadecenoyl-CoA [endoplasmic reticulum] + L-carnitine [endoplasmic reticulum] + 7.215e-06 prot_P43155 [extracellular] → CoA [endoplasmic reticulum] + octadecenoylcarnitine(11) [endoplasmic reticulum]
   Genes: CRAT

183. (reversible) (No1)
   CoA [endoplasmic reticulum] + octadecenoylcarnitine(11) [endoplasmic reticulum] + 7.215e-06 prot_P43155 [extracellular] → (7Z)-octadecenoyl-CoA [endoplasmic reticulum] + L-carnitine [endoplasmic reticulum]
   Genes: CRAT

184. (No1)
   9-eicosenoyl-CoA [endoplasmic reticulum] + L-carnitine [endoplasmic reticulum] + 7.215e-06 prot_P43155 [extracellular] → CoA [endoplasmic reticulum] + eicosenoylcarnitine(11) [endoplasmic reticulum]
   Genes: CRAT

185. (reversible) (No1)
   CoA [endoplasmic reticulum] + eicosenoylcarnitine(11) [endoplasmic reticulum] + 7.215e-06 prot_P43155 [extracellular] → 9-eicosenoyl-CoA [endoplasmic reticulum] + L-carnitine [endoplasmic reticulum]
   Genes: CRAT

186. (No1)
   (13Z)-eicosenoyl-CoA [endoplasmic reticulum] + L-carnitine [endoplasmic reticulum] + 7.215e-06 prot_P43155 [extracellular] → CoA [endoplasmic reticulum] + eicosenoylcarnitine(7) [endoplasmic reticulum]
   Genes: CRAT

187. (reversible) (No1)
   CoA [endoplasmic reticulum] + eicosenoylcarnitine(7) [endoplasmic reticulum] + 7.215e-06 prot_P43155 [extracellular] → (13Z)-eicosenoyl-CoA [endoplasmic reticulum] + L-carnitine [endoplasmic reticulum]
   Genes: CRAT

188. (No1)
   (8Z,11Z)-eicosadienoyl-CoA [endoplasmic reticulum] + L-carnitine [endoplasmic reticulum] + 7.215e-06 prot_P43155 [extracellular] → (8Z,11Z)-eicosadienoylcarnitine [endoplasmic reticulum] + CoA [endoplasmic reticulum]
   Genes: CRAT

189. (reversible) (No1)
   (8Z,11Z)-eicosadienoylcarnitine [endoplasmic reticulum] + CoA [endoplasmic reticulum] + 7.215e-06 prot_P43155 [extracellular] → (8Z,11Z)-eicosadienoyl-CoA [endoplasmic reticulum] + L-carnitine [endoplasmic reticulum]
   Genes: CRAT

190. (No1)
   (5Z,8Z,11Z)-eicosatrienoyl-CoA [endoplasmic reticulum] + L-carnitine [endoplasmic reticulum] + 7.215e-06 prot_P43155 [extracellular] → (5Z,8Z,11Z)-eicosatrienoylcarnitine [endoplasmic reticulum] + CoA [endoplasmic reticulum]
   Genes: CRAT

191. (reversible) (No1)
   (5Z,8Z,11Z)-eicosatrienoylcarnitine [endoplasmic reticulum] + CoA [endoplasmic reticulum] + 7.215e-06 prot_P43155 [extracellular] → (5Z,8Z,11Z)-eicosatrienoyl-CoA [endoplasmic reticulum] + L-carnitine [endoplasmic reticulum]
   Genes: CRAT

192. (No1)
   (13Z)-docosenoyl-CoA [endoplasmic reticulum] + L-carnitine [endoplasmic reticulum] + 7.215e-06 prot_P43155 [extracellular] → CoA [endoplasmic reticulum] + docosenoylcarnitine [endoplasmic reticulum]
   Genes: CRAT

193. (reversible) (No1)
   CoA [endoplasmic reticulum] + docosenoylcarnitine [endoplasmic reticulum] + 7.215e-06 prot_P43155 [extracellular] → (13Z)-docosenoyl-CoA [endoplasmic reticulum] + L-carnitine [endoplasmic reticulum]
   Genes: CRAT

194. (No1)
   (11Z)-docosenoyl-CoA [endoplasmic reticulum] + L-carnitine [endoplasmic reticulum] + 7.215e-06 prot_P43155 [extracellular] → CoA [endoplasmic reticulum] + docosenoylcarnitine(11) [endoplasmic reticulum]
   Genes: CRAT

195. (reversible) (No1)
   CoA [endoplasmic reticulum] + docosenoylcarnitine(11) [endoplasmic reticulum] + 7.215e-06 prot_P43155 [extracellular] → (11Z)-docosenoyl-CoA [endoplasmic reticulum] + L-carnitine [endoplasmic reticulum]
   Genes: CRAT

196. (No1)
   (6Z,9Z,12Z,15Z)-octadecatetraenoyl-CoA [endoplasmic reticulum] + L-carnitine [endoplasmic reticulum] + 7.215e-06 prot_P43155 [extracellular] → (6Z,9Z,12Z,15Z)-octadecatetraenoylcarnitine [endoplasmic reticulum] + CoA [endoplasmic reticulum]
   Genes: CRAT

197. (reversible) (No1)
   (6Z,9Z,12Z,15Z)-octadecatetraenoylcarnitine [endoplasmic reticulum] + CoA [endoplasmic reticulum] + 7.215e-06 prot_P43155 [extracellular] → (6Z,9Z,12Z,15Z)-octadecatetraenoyl-CoA [endoplasmic reticulum] + L-carnitine [endoplasmic reticulum]
   Genes: CRAT

198. (No1)
   (8Z,11Z,14Z,17Z)-eicosatetraenoyl-CoA [endoplasmic reticulum] + L-carnitine [endoplasmic reticulum] + 7.215e-06 prot_P43155 [extracellular] → (8Z,11Z,14Z,17Z)-eicosatetraenoylcarnitine [endoplasmic reticulum] + CoA [endoplasmic reticulum]
   Genes: CRAT

199. (reversible) (No1)
   (8Z,11Z,14Z,17Z)-eicosatetraenoylcarnitine [endoplasmic reticulum] + CoA [endoplasmic reticulum] + 7.215e-06 prot_P43155 [extracellular] → (8Z,11Z,14Z,17Z)-eicosatetraenoyl-CoA [endoplasmic reticulum] + L-carnitine [endoplasmic reticulum]
   Genes: CRAT

200. (No1)
   (5Z,8Z,11Z,14Z,17Z)-eicosapentaenoyl-CoA [endoplasmic reticulum] + L-carnitine [endoplasmic reticulum] + 7.215e-06 prot_P43155 [extracellular] → (5Z,8Z,11Z,14Z,17Z)-eicosapentaenoylcarnitine [endoplasmic reticulum] + CoA [endoplasmic reticulum]
   Genes: CRAT

201. (reversible) (No1)
   (5Z,8Z,11Z,14Z,17Z)-eicosapentaenoylcarnitine [endoplasmic reticulum] + CoA [endoplasmic reticulum] + 7.215e-06 prot_P43155 [extracellular] → (5Z,8Z,11Z,14Z,17Z)-eicosapentaenoyl-CoA [endoplasmic reticulum] + L-carnitine [endoplasmic reticulum]
   Genes: CRAT

202. (No1)
   (7Z,10Z,13Z,16Z,19Z)-docosapentaenoyl-CoA [endoplasmic reticulum] + L-carnitine [endoplasmic reticulum] + 7.215e-06 prot_P43155 [extracellular] → (7Z,10Z,13Z,16Z,19Z)-docosapentaenoylcarnitine [endoplasmic reticulum] + CoA [endoplasmic reticulum]
   Genes: CRAT

203. (reversible) (No1)
   (7Z,10Z,13Z,16Z,19Z)-docosapentaenoylcarnitine [endoplasmic reticulum] + CoA [endoplasmic reticulum] + 7.215e-06 prot_P43155 [extracellular] → (7Z,10Z,13Z,16Z,19Z)-docosapentaenoyl-CoA [endoplasmic reticulum] + L-carnitine [endoplasmic reticulum]
   Genes: CRAT

204. (No1)
   (4Z,7Z,10Z,13Z,16Z,19Z)-docosahexaenoyl-CoA [endoplasmic reticulum] + L-carnitine [endoplasmic reticulum] + 7.215e-06 prot_P43155 [extracellular] → CoA [endoplasmic reticulum] + docosahexaenoylcarnitine [endoplasmic reticulum]
   Genes: CRAT

205. (reversible) (No1)
   CoA [endoplasmic reticulum] + docosahexaenoylcarnitine [endoplasmic reticulum] + 7.215e-06 prot_P43155 [extracellular] → (4Z,7Z,10Z,13Z,16Z,19Z)-docosahexaenoyl-CoA [endoplasmic reticulum] + L-carnitine [endoplasmic reticulum]
   Genes: CRAT

206. (No1)
   (11Z,14Z,17Z)-eicosatrienoyl-CoA [endoplasmic reticulum] + L-carnitine [endoplasmic reticulum] + 7.215e-06 prot_P43155 [extracellular] → (11Z,14Z,17Z)-eicosatrienoylcarnitine [endoplasmic reticulum] + CoA [endoplasmic reticulum]
   Genes: CRAT

207. (reversible) (No1)
   (11Z,14Z,17Z)-eicosatrienoylcarnitine [endoplasmic reticulum] + CoA [endoplasmic reticulum] + 7.215e-06 prot_P43155 [extracellular] → (11Z,14Z,17Z)-eicosatrienoyl-CoA [endoplasmic reticulum] + L-carnitine [endoplasmic reticulum]
   Genes: CRAT

208. (No1)
   13,16,19-docosatrienoyl-CoA [endoplasmic reticulum] + L-carnitine [endoplasmic reticulum] + 7.215e-06 prot_P43155 [extracellular] → 13,16,19-docosatrienoylcarnitine [endoplasmic reticulum] + CoA [endoplasmic reticulum]
   Genes: CRAT

209. (reversible) (No1)
   13,16,19-docosatrienoylcarnitine [endoplasmic reticulum] + CoA [endoplasmic reticulum] + 7.215e-06 prot_P43155 [extracellular] → 13,16,19-docosatrienoyl-CoA [endoplasmic reticulum] + L-carnitine [endoplasmic reticulum]
   Genes: CRAT

210. (No1)
   10,13,16,19-docosatetraenoyl-CoA [endoplasmic reticulum] + L-carnitine [endoplasmic reticulum] + 7.215e-06 prot_P43155 [extracellular] → 10,13,16,19-docosatetraenoylcarnitine [endoplasmic reticulum] + CoA [endoplasmic reticulum]
   Genes: CRAT

211. (reversible) (No1)
   10,13,16,19-docosatetraenoylcarnitine [endoplasmic reticulum] + CoA [endoplasmic reticulum] + 7.215e-06 prot_P43155 [extracellular] → 10,13,16,19-docosatetraenoyl-CoA [endoplasmic reticulum] + L-carnitine [endoplasmic reticulum]
   Genes: CRAT

212. (No1)
   12,15,18,21-tetracosatetraenoyl-CoA [endoplasmic reticulum] + L-carnitine [endoplasmic reticulum] + 7.215e-06 prot_P43155 [extracellular] → 12,15,18,21-tetracosatetraenoylcarnitine [endoplasmic reticulum] + CoA [endoplasmic reticulum]
   Genes: CRAT

213. (reversible) (No1)
   12,15,18,21-tetracosatetraenoylcarnitine [endoplasmic reticulum] + CoA [endoplasmic reticulum] + 7.215e-06 prot_P43155 [extracellular] → 12,15,18,21-tetracosatetraenoyl-CoA [endoplasmic reticulum] + L-carnitine [endoplasmic reticulum]
   Genes: CRAT

214. (No1)
   (7Z,10Z,13Z,16Z)-docosatetraenoyl-CoA [endoplasmic reticulum] + L-carnitine [endoplasmic reticulum] + 7.215e-06 prot_P43155 [extracellular] → CoA [endoplasmic reticulum] + ocosatetraenoylcarnitine [endoplasmic reticulum]
   Genes: CRAT

215. (reversible) (No1)
   CoA [endoplasmic reticulum] + ocosatetraenoylcarnitine [endoplasmic reticulum] + 7.215e-06 prot_P43155 [extracellular] → (7Z,10Z,13Z,16Z)-docosatetraenoyl-CoA [endoplasmic reticulum] + L-carnitine [endoplasmic reticulum]
   Genes: CRAT

216. (No1)
   (4Z,7Z,10Z,13Z,16Z)-docosapentaenoyl-CoA [endoplasmic reticulum] + L-carnitine [endoplasmic reticulum] + 7.215e-06 prot_P43155 [extracellular] → (4Z,7Z,10Z,13Z,16Z)-docosapentaenoylcarnitine [endoplasmic reticulum] + CoA [endoplasmic reticulum]
   Genes: CRAT

217. (reversible) (No1)
   (4Z,7Z,10Z,13Z,16Z)-docosapentaenoylcarnitine [endoplasmic reticulum] + CoA [endoplasmic reticulum] + 7.215e-06 prot_P43155 [extracellular] → (4Z,7Z,10Z,13Z,16Z)-docosapentaenoyl-CoA [endoplasmic reticulum] + L-carnitine [endoplasmic reticulum]
   Genes: CRAT

218. (No1)
   (11Z,14Z)-eicosadienoyl-CoA [endoplasmic reticulum] + L-carnitine [endoplasmic reticulum] + 7.215e-06 prot_P43155 [extracellular] → CoA [endoplasmic reticulum] + eicosadienoylcarnitine [endoplasmic reticulum]
   Genes: CRAT

219. (reversible) (No1)
   CoA [endoplasmic reticulum] + eicosadienoylcarnitine [endoplasmic reticulum] + 7.215e-06 prot_P43155 [extracellular] → (11Z,14Z)-eicosadienoyl-CoA [endoplasmic reticulum] + L-carnitine [endoplasmic reticulum]
   Genes: CRAT

220. (No1)
   (13Z,16Z)-docosadienoyl-CoA [endoplasmic reticulum] + L-carnitine [endoplasmic reticulum] + 7.215e-06 prot_P43155 [extracellular] → (13Z,16Z)-docosadienoylcarnitine [endoplasmic reticulum] + CoA [endoplasmic reticulum] + H+ [endoplasmic reticulum]
   Genes: CRAT

221. (reversible) (No1)
   (13Z,16Z)-docosadienoylcarnitine [endoplasmic reticulum] + CoA [endoplasmic reticulum] + H+ [endoplasmic reticulum] + 7.215e-06 prot_P43155 [extracellular] → (13Z,16Z)-docosadienoyl-CoA [endoplasmic reticulum] + L-carnitine [endoplasmic reticulum]
   Genes: CRAT

222. (No1)
   10,13,16-docosatrienoyl-CoA [endoplasmic reticulum] + L-carnitine [endoplasmic reticulum] + 7.215e-06 prot_P43155 [extracellular] → 10,13,16-docosatrienoylcarnitine [endoplasmic reticulum] + CoA [endoplasmic reticulum]
   Genes: CRAT

223. (reversible) (No1)
   10,13,16-docosatrienoylcarnitine [endoplasmic reticulum] + CoA [endoplasmic reticulum] + 7.215e-06 prot_P43155 [extracellular] → 10,13,16-docosatrienoyl-CoA [endoplasmic reticulum] + L-carnitine [endoplasmic reticulum]
   Genes: CRAT

224. (No1)
   (15Z)-tetracosenoyl-CoA [endoplasmic reticulum] + L-carnitine [endoplasmic reticulum] + 7.215e-06 prot_P43155 [extracellular] → (15Z)-tetracosenoylcarnitine [endoplasmic reticulum] + CoA [endoplasmic reticulum]
   Genes: CRAT

225. (reversible) (No1)
   (15Z)-tetracosenoylcarnitine [endoplasmic reticulum] + CoA [endoplasmic reticulum] + 7.215e-06 prot_P43155 [extracellular] → (15Z)-tetracosenoyl-CoA [endoplasmic reticulum] + L-carnitine [endoplasmic reticulum]
   Genes: CRAT

226. (No1)
   (9Z,12Z,15Z,18Z,21Z)-tetracosapentaenoyl-CoA [endoplasmic reticulum] + L-carnitine [endoplasmic reticulum] + 7.215e-06 prot_P43155 [extracellular] → (9Z,12Z,15Z,18Z,21Z)-tetracosapentaenoylcarnitine [endoplasmic reticulum] + CoA [endoplasmic reticulum]
   Genes: CRAT

227. (reversible) (No1)
   (9Z,12Z,15Z,18Z,21Z)-tetracosapentaenoylcarnitine [endoplasmic reticulum] + CoA [endoplasmic reticulum] + 7.215e-06 prot_P43155 [extracellular] → (9Z,12Z,15Z,18Z,21Z)-tetracosapentaenoyl-CoA [endoplasmic reticulum] + L-carnitine [endoplasmic reticulum]
   Genes: CRAT

228. (No1)
   (9Z,12Z,15Z,18Z)-tetracosatetraenoyl-CoA [endoplasmic reticulum] + L-carnitine [endoplasmic reticulum] + 7.215e-06 prot_P43155 [extracellular] → (9Z,12Z,15Z,18Z)-tetracosatetraenoylcarnitine [endoplasmic reticulum] + CoA [endoplasmic reticulum]
   Genes: CRAT

229. (reversible) (No1)
   (9Z,12Z,15Z,18Z)-tetracosatetraenoylcarnitine [endoplasmic reticulum] + CoA [endoplasmic reticulum] + 7.215e-06 prot_P43155 [extracellular] → (9Z,12Z,15Z,18Z)-tetracosatetraenoyl-CoA [endoplasmic reticulum] + L-carnitine [endoplasmic reticulum]
   Genes: CRAT

230. (No1)
   (6Z,9Z,12Z,15Z,18Z)-tetracosapentaenoyl-CoA [endoplasmic reticulum] + L-carnitine [endoplasmic reticulum] + 7.215e-06 prot_P43155 [extracellular] → (6Z,9Z,12Z,15Z,18Z)-tetracosapentaenoylcarnitine [endoplasmic reticulum] + CoA [endoplasmic reticulum]
   Genes: CRAT

231. (reversible) (No1)
   (6Z,9Z,12Z,15Z,18Z)-tetracosapentaenoylcarnitine [endoplasmic reticulum] + CoA [endoplasmic reticulum] + 7.215e-06 prot_P43155 [extracellular] → (6Z,9Z,12Z,15Z,18Z)-tetracosapentaenoyl-CoA [endoplasmic reticulum] + L-carnitine [endoplasmic reticulum]
   Genes: CRAT

232. (No1)
   (6Z,9Z,12Z,15Z,18Z,21Z)-tetracosahexaenoyl-CoA [endoplasmic reticulum] + L-carnitine [endoplasmic reticulum] + 7.215e-06 prot_P43155 [extracellular] → (6Z,9Z,12Z,15Z,18Z,21Z)-tetracosahexaenoylcarnitine [endoplasmic reticulum] + CoA [endoplasmic reticulum]
   Genes: CRAT

233. (reversible) (No1)
   (6Z,9Z,12Z,15Z,18Z,21Z)-tetracosahexaenoylcarnitine [endoplasmic reticulum] + CoA [endoplasmic reticulum] + 7.215e-06 prot_P43155 [extracellular] → (6Z,9Z,12Z,15Z,18Z,21Z)-tetracosahexaenoyl-CoA [endoplasmic reticulum] + L-carnitine [endoplasmic reticulum]
   Genes: CRAT

234. (reversible) (No1)
   acetyl-CoA [endoplasmic reticulum] + L-carnitine [endoplasmic reticulum] + 7.215e-06 prot_P43155 [extracellular] → CoA [endoplasmic reticulum] + O-acetylcarnitine [endoplasmic reticulum]
   Genes: CRAT

235. (No1)
   CoA [endoplasmic reticulum] + O-acetylcarnitine [endoplasmic reticulum] + 7.215e-06 prot_P43155 [extracellular] → acetyl-CoA [endoplasmic reticulum] + L-carnitine [endoplasmic reticulum]
   Genes: CRAT

236. (reversible) (No1)
   L-carnitine [endoplasmic reticulum] + malonyl-CoA [endoplasmic reticulum] + 7.215e-06 prot_P43155 [extracellular] → CoA [endoplasmic reticulum] + malonyl-carnitin [endoplasmic reticulum]
   Genes: CRAT

237. (No1)
   CoA [endoplasmic reticulum] + malonyl-carnitin [endoplasmic reticulum] + 7.215e-06 prot_P43155 [extracellular] → L-carnitine [endoplasmic reticulum] + malonyl-CoA [endoplasmic reticulum]
   Genes: CRAT

238. (reversible) (No1)
   L-carnitine [endoplasmic reticulum] + tridecanoyl-CoA [endoplasmic reticulum] + 7.215e-06 prot_P43155 [extracellular] → CoA [endoplasmic reticulum] + tridecanoylcarnitine [endoplasmic reticulum]
   Genes: CRAT

239. (No1)
   CoA [endoplasmic reticulum] + tridecanoylcarnitine [endoplasmic reticulum] + 7.215e-06 prot_P43155 [extracellular] → L-carnitine [endoplasmic reticulum] + tridecanoyl-CoA [endoplasmic reticulum]
   Genes: CRAT

240. (reversible) (No1)
   L-carnitine [endoplasmic reticulum] + myristoyl-CoA [endoplasmic reticulum] + 7.215e-06 prot_P43155 [extracellular] → CoA [endoplasmic reticulum] + tetradecanoylcarnitine [endoplasmic reticulum]
   Genes: CRAT

241. (No1)
   CoA [endoplasmic reticulum] + tetradecanoylcarnitine [endoplasmic reticulum] + 7.215e-06 prot_P43155 [extracellular] → L-carnitine [endoplasmic reticulum] + myristoyl-CoA [endoplasmic reticulum]
   Genes: CRAT

242. (reversible) (No1)
   L-carnitine [endoplasmic reticulum] + pentadecanoyl-CoA [endoplasmic reticulum] + 7.215e-06 prot_P43155 [extracellular] → CoA [endoplasmic reticulum] + pentadecanoylcarnitine [endoplasmic reticulum]
   Genes: CRAT

243. (No1)
   CoA [endoplasmic reticulum] + pentadecanoylcarnitine [endoplasmic reticulum] + 7.215e-06 prot_P43155 [extracellular] → L-carnitine [endoplasmic reticulum] + pentadecanoyl-CoA [endoplasmic reticulum]
   Genes: CRAT

244. (reversible) (No1)
   L-carnitine [endoplasmic reticulum] + palmitoyl-CoA [endoplasmic reticulum] + 7.215e-06 prot_P43155 [extracellular] → CoA [endoplasmic reticulum] + L-palmitoylcarnitine [endoplasmic reticulum]
   Genes: CRAT

245. (No1)
   CoA [endoplasmic reticulum] + L-palmitoylcarnitine [endoplasmic reticulum] + 7.215e-06 prot_P43155 [extracellular] → L-carnitine [endoplasmic reticulum] + palmitoyl-CoA [endoplasmic reticulum]
   Genes: CRAT

246. (reversible) (No1)
   L-carnitine [endoplasmic reticulum] + palmitoleoyl-CoA [endoplasmic reticulum] + 7.215e-06 prot_P43155 [extracellular] → CoA [endoplasmic reticulum] + palmitoleoyl-carnitine [endoplasmic reticulum]
   Genes: CRAT

247. (No1)
   CoA [endoplasmic reticulum] + palmitoleoyl-carnitine [endoplasmic reticulum] + 7.215e-06 prot_P43155 [extracellular] → L-carnitine [endoplasmic reticulum] + palmitoleoyl-CoA [endoplasmic reticulum]
   Genes: CRAT

248. (reversible) (No1)
   L-carnitine [endoplasmic reticulum] + stearoyl-CoA [endoplasmic reticulum] + 7.215e-06 prot_P43155 [extracellular] → CoA [endoplasmic reticulum] + stearoylcarnitine [endoplasmic reticulum]
   Genes: CRAT

249. (No1)
   CoA [endoplasmic reticulum] + stearoylcarnitine [endoplasmic reticulum] + 7.215e-06 prot_P43155 [extracellular] → L-carnitine [endoplasmic reticulum] + stearoyl-CoA [endoplasmic reticulum]
   Genes: CRAT

250. (reversible) (No1)
   cis-vaccenoyl-CoA [endoplasmic reticulum] + L-carnitine [endoplasmic reticulum] + 7.215e-06 prot_P43155 [extracellular] → CoA [endoplasmic reticulum] + octadecenoylcarnitine(7) [endoplasmic reticulum]
   Genes: CRAT

251. (No1)
   CoA [endoplasmic reticulum] + octadecenoylcarnitine(7) [endoplasmic reticulum] + 7.215e-06 prot_P43155 [extracellular] → cis-vaccenoyl-CoA [endoplasmic reticulum] + L-carnitine [endoplasmic reticulum]
   Genes: CRAT

252. (reversible) (No1)
   L-carnitine [endoplasmic reticulum] + oleoyl-CoA [endoplasmic reticulum] + 7.215e-06 prot_P43155 [extracellular] → CoA [endoplasmic reticulum] + L-oleoylcarnitine [endoplasmic reticulum]
   Genes: CRAT

253. (No1)
   CoA [endoplasmic reticulum] + L-oleoylcarnitine [endoplasmic reticulum] + 7.215e-06 prot_P43155 [extracellular] → L-carnitine [endoplasmic reticulum] + oleoyl-CoA [endoplasmic reticulum]
   Genes: CRAT

254. (reversible) (No1)
   L-carnitine [endoplasmic reticulum] + nonadecanoyl-CoA [endoplasmic reticulum] + 7.215e-06 prot_P43155 [extracellular] → CoA [endoplasmic reticulum] + nonadecanoylcarnitine [endoplasmic reticulum]
   Genes: CRAT

255. (No1)
   CoA [endoplasmic reticulum] + nonadecanoylcarnitine [endoplasmic reticulum] + 7.215e-06 prot_P43155 [extracellular] → L-carnitine [endoplasmic reticulum] + nonadecanoyl-CoA [endoplasmic reticulum]
   Genes: CRAT

256. (reversible) (No1)
   heneicosanoyl-CoA [endoplasmic reticulum] + L-carnitine [endoplasmic reticulum] + 7.215e-06 prot_P43155 [extracellular] → CoA [endoplasmic reticulum] + heneicosanoylcarnitine [endoplasmic reticulum]
   Genes: CRAT

257. (No1)
   CoA [endoplasmic reticulum] + heneicosanoylcarnitine [endoplasmic reticulum] + 7.215e-06 prot_P43155 [extracellular] → heneicosanoyl-CoA [endoplasmic reticulum] + L-carnitine [endoplasmic reticulum]
   Genes: CRAT

258. (reversible) (No1)
   docosanoyl-CoA [endoplasmic reticulum] + L-carnitine [endoplasmic reticulum] + 7.215e-06 prot_P43155 [extracellular] → CoA [endoplasmic reticulum] + docosanoylcarnitine [endoplasmic reticulum]
   Genes: CRAT

259. (No1)
   CoA [endoplasmic reticulum] + docosanoylcarnitine [endoplasmic reticulum] + 7.215e-06 prot_P43155 [extracellular] → docosanoyl-CoA [endoplasmic reticulum] + L-carnitine [endoplasmic reticulum]
   Genes: CRAT

260. (reversible) (No1)
   L-carnitine [endoplasmic reticulum] + linolenoyl-CoA [endoplasmic reticulum] + 7.215e-06 prot_P43155 [extracellular] → CoA [endoplasmic reticulum] + octadecatrienoylcarnitine [endoplasmic reticulum]
   Genes: CRAT

261. (No1)
   CoA [endoplasmic reticulum] + octadecatrienoylcarnitine [endoplasmic reticulum] + 7.215e-06 prot_P43155 [extracellular] → L-carnitine [endoplasmic reticulum] + linolenoyl-CoA [endoplasmic reticulum]
   Genes: CRAT

262. (reversible) (No1)
   L-carnitine [endoplasmic reticulum] + linoleoyl-CoA [endoplasmic reticulum] + 7.215e-06 prot_P43155 [extracellular] → CoA [endoplasmic reticulum] + linoleic-carnitine [endoplasmic reticulum]
   Genes: CRAT

263. (No1)
   CoA [endoplasmic reticulum] + linoleic-carnitine [endoplasmic reticulum] + 7.215e-06 prot_P43155 [extracellular] → L-carnitine [endoplasmic reticulum] + linoleoyl-CoA [endoplasmic reticulum]
   Genes: CRAT

264. (reversible) (No1)
   gamma-linolenoyl-CoA [endoplasmic reticulum] + L-carnitine [endoplasmic reticulum] + 7.215e-06 prot_P43155 [extracellular] → CoA [endoplasmic reticulum] + gamma-linolenoylcarnitine [endoplasmic reticulum]
   Genes: CRAT

265. (No1)
   CoA [endoplasmic reticulum] + gamma-linolenoylcarnitine [endoplasmic reticulum] + 7.215e-06 prot_P43155 [extracellular] → gamma-linolenoyl-CoA [endoplasmic reticulum] + L-carnitine [endoplasmic reticulum]
   Genes: CRAT

266. (reversible) (No1)
   dihomo-gamma-linolenoyl-CoA [endoplasmic reticulum] + L-carnitine [endoplasmic reticulum] + 7.215e-06 prot_P43155 [extracellular] → CoA [endoplasmic reticulum] + eicosatrienoylcarnitine [endoplasmic reticulum]
   Genes: CRAT

267. (No1)
   CoA [endoplasmic reticulum] + eicosatrienoylcarnitine [endoplasmic reticulum] + 7.215e-06 prot_P43155 [extracellular] → dihomo-gamma-linolenoyl-CoA [endoplasmic reticulum] + L-carnitine [endoplasmic reticulum]
   Genes: CRAT

268. (reversible) (No1)
   arachidonyl-CoA [endoplasmic reticulum] + L-carnitine [endoplasmic reticulum] + 7.215e-06 prot_P43155 [extracellular] → arachidonyl-carnitine [endoplasmic reticulum] + CoA [endoplasmic reticulum]
   Genes: CRAT

269. (No1)
   arachidonyl-carnitine [endoplasmic reticulum] + CoA [endoplasmic reticulum] + 7.215e-06 prot_P43155 [extracellular] → arachidonyl-CoA [endoplasmic reticulum] + L-carnitine [endoplasmic reticulum]
   Genes: CRAT

270. (reversible) (No1)
   L-carnitine [endoplasmic reticulum] + tricosanoyl-CoA [endoplasmic reticulum] + 7.215e-06 prot_P43155 [extracellular] → CoA [endoplasmic reticulum] + tricosanoylcarnitine [endoplasmic reticulum]
   Genes: CRAT

271. (No1)
   CoA [endoplasmic reticulum] + tricosanoylcarnitine [endoplasmic reticulum] + 7.215e-06 prot_P43155 [extracellular] → L-carnitine [endoplasmic reticulum] + tricosanoyl-CoA [endoplasmic reticulum]
   Genes: CRAT

272. (reversible) (No1)
   L-carnitine [endoplasmic reticulum] + tetracosanoyl-CoA [endoplasmic reticulum] + 7.215e-06 prot_P43155 [extracellular] → CoA [endoplasmic reticulum] + tetracosanoylcarnitine [endoplasmic reticulum]
   Genes: CRAT

273. (No1)
   CoA [endoplasmic reticulum] + tetracosanoylcarnitine [endoplasmic reticulum] + 7.215e-06 prot_P43155 [extracellular] → L-carnitine [endoplasmic reticulum] + tetracosanoyl-CoA [endoplasmic reticulum]
   Genes: CRAT

274. (reversible) (No1)
   hexacosanoyl-CoA [endoplasmic reticulum] + L-carnitine [endoplasmic reticulum] + 7.215e-06 prot_P43155 [extracellular] → CoA [endoplasmic reticulum] + hexacosanoylcarnitine [endoplasmic reticulum]
   Genes: CRAT

275. (No1)
   CoA [endoplasmic reticulum] + hexacosanoylcarnitine [endoplasmic reticulum] + 7.215e-06 prot_P43155 [extracellular] → hexacosanoyl-CoA [endoplasmic reticulum] + L-carnitine [endoplasmic reticulum]
   Genes: CRAT

276. (reversible) (arm)
   L-carnitine + tricosanoyl-CoA → pmet_HMR_2906_REV  (cytosol)
   Genes: CPT1A or CPT1C or CPT1B

277. (reversible) (No1)
   0.0057438 prot_P50416 [extracellular] + pmet_HMR_2906_REV [cytosol] → CoA [cytosol] + tricosanoylcarnitine [cytosol]
   Genes: CPT1A

278. (arm)
   CoA + tricosanoylcarnitine → pmet_HMR_2906  (cytosol)
   Genes: CPT1A or CPT1C or CPT1B

279. (No1)
   0.0057438 prot_P50416 [extracellular] + pmet_HMR_2906 [cytosol] → L-carnitine [cytosol] + tricosanoyl-CoA [cytosol]
   Genes: CPT1A

280. (reversible) (arm)
   L-carnitine + tetracosanoyl-CoA → pmet_HMR_2909_REV  (cytosol)
   Genes: CPT1A or CPT1C or CPT1B

281. (reversible) (No1)
   0.0057438 prot_P50416 [extracellular] + pmet_HMR_2909_REV [cytosol] → CoA [cytosol] + tetracosanoylcarnitine [cytosol]
   Genes: CPT1A

282. (arm)
   CoA + tetracosanoylcarnitine → pmet_HMR_2909  (cytosol)
   Genes: CPT1A or CPT1C or CPT1B

283. (No1)
   0.0057438 prot_P50416 [extracellular] + pmet_HMR_2909 [cytosol] → L-carnitine [cytosol] + tetracosanoyl-CoA [cytosol]
   Genes: CPT1A

284. (reversible) (arm)
   hexacosenoyl-CoA + L-carnitine → pmet_HMR_2918_REV  (cytosol)
   Genes: CPT1A or CPT1C or CPT1B

285. (reversible) (No1)
   0.0057438 prot_P50416 [extracellular] + pmet_HMR_2918_REV [cytosol] → CoA [cytosol] + hexacosenoylcarnitine [cytosol]
   Genes: CPT1A

286. (arm)
   CoA + hexacosenoylcarnitine → pmet_HMR_2918  (cytosol)
   Genes: CPT1A or CPT1C or CPT1B

287. (No1)
   0.0057438 prot_P50416 [extracellular] + pmet_HMR_2918 [cytosol] → hexacosenoyl-CoA [cytosol] + L-carnitine [cytosol]
   Genes: CPT1A

288. (No2)
   0.0057438 prot_Q8TCG5 [extracellular] + pmet_HMR_2918 [cytosol] → hexacosenoyl-CoA [cytosol] + L-carnitine [cytosol]
   Genes: CPT1C

289. (No3)
   0.0057438 prot_Q92523 [extracellular] + pmet_HMR_2918 [cytosol] → hexacosenoyl-CoA [cytosol] + L-carnitine [cytosol]
   Genes: CPT1B

290. (reversible) (No2)
   0.0057438 prot_Q8TCG5 [extracellular] + pmet_HMR_2918_REV [cytosol] → CoA [cytosol] + hexacosenoylcarnitine [cytosol]
   Genes: CPT1C

291. (reversible) (No3)
   0.0057438 prot_Q92523 [extracellular] + pmet_HMR_2918_REV [cytosol] → CoA [cytosol] + hexacosenoylcarnitine [cytosol]
   Genes: CPT1B

292. (No2)
   0.0057438 prot_Q8TCG5 [extracellular] + pmet_HMR_2909 [cytosol] → L-carnitine [cytosol] + tetracosanoyl-CoA [cytosol]
   Genes: CPT1C

293. (No3)
   0.0057438 prot_Q92523 [extracellular] + pmet_HMR_2909 [cytosol] → L-carnitine [cytosol] + tetracosanoyl-CoA [cytosol]
   Genes: CPT1B

294. (reversible) (No2)
   0.0057438 prot_Q8TCG5 [extracellular] + pmet_HMR_2909_REV [cytosol] → CoA [cytosol] + tetracosanoylcarnitine [cytosol]
   Genes: CPT1C

295. (reversible) (No3)
   0.0057438 prot_Q92523 [extracellular] + pmet_HMR_2909_REV [cytosol] → CoA [cytosol] + tetracosanoylcarnitine [cytosol]
   Genes: CPT1B

296. (No2)
   0.0057438 prot_Q8TCG5 [extracellular] + pmet_HMR_2906 [cytosol] → L-carnitine [cytosol] + tricosanoyl-CoA [cytosol]
   Genes: CPT1C

297. (No3)
   0.0057438 prot_Q92523 [extracellular] + pmet_HMR_2906 [cytosol] → L-carnitine [cytosol] + tricosanoyl-CoA [cytosol]
   Genes: CPT1B

298. (reversible) (No2)
   0.0057438 prot_Q8TCG5 [extracellular] + pmet_HMR_2906_REV [cytosol] → CoA [cytosol] + tricosanoylcarnitine [cytosol]
   Genes: CPT1C

299. (reversible) (No3)
   0.0057438 prot_Q92523 [extracellular] + pmet_HMR_2906_REV [cytosol] → CoA [cytosol] + tricosanoylcarnitine [cytosol]
   Genes: CPT1B

300. (No2)
   0.0057438 prot_Q8TCG5 [extracellular] + pmet_HMR_2915 [cytosol] → hexacosanoyl-CoA [cytosol] + L-carnitine [cytosol]
   Genes: CPT1C

301. (No3)
   0.0057438 prot_Q92523 [extracellular] + pmet_HMR_2915 [cytosol] → hexacosanoyl-CoA [cytosol] + L-carnitine [cytosol]
   Genes: CPT1B

302. (reversible) (No2)
   0.0057438 prot_Q8TCG5 [extracellular] + pmet_HMR_2930_REV [cytosol] → (6Z,9Z,12Z,15Z,18Z,21Z)-tetracosahexaenoyl-CoA [cytosol] + L-carnitine [cytosol]
   Genes: CPT1C

303. (reversible) (No3)
   0.0057438 prot_Q92523 [extracellular] + pmet_HMR_2930_REV [cytosol] → (6Z,9Z,12Z,15Z,18Z,21Z)-tetracosahexaenoyl-CoA [cytosol] + L-carnitine [cytosol]
   Genes: CPT1B

304. (reversible) (No2)
   0.0057438 prot_Q8TCG5 [extracellular] + pmet_HMR_2927_REV [cytosol] → (6Z,9Z,12Z,15Z,18Z)-tetracosapentaenoyl-CoA [cytosol] + L-carnitine [cytosol]
   Genes: CPT1C

305. (reversible) (No3)
   0.0057438 prot_Q92523 [extracellular] + pmet_HMR_2927_REV [cytosol] → (6Z,9Z,12Z,15Z,18Z)-tetracosapentaenoyl-CoA [cytosol] + L-carnitine [cytosol]
   Genes: CPT1B

306. (reversible) (No2)
   0.0057438 prot_Q8TCG5 [extracellular] + pmet_HMR_2924_REV [cytosol] → (9Z,12Z,15Z,18Z)-tetracosatetraenoyl-CoA [cytosol] + L-carnitine [cytosol]
   Genes: CPT1C

307. (reversible) (No3)
   0.0057438 prot_Q92523 [extracellular] + pmet_HMR_2924_REV [cytosol] → (9Z,12Z,15Z,18Z)-tetracosatetraenoyl-CoA [cytosol] + L-carnitine [cytosol]
   Genes: CPT1B

308. (reversible) (No2)
   0.0057438 prot_Q8TCG5 [extracellular] + pmet_HMR_2921_REV [cytosol] → (9Z,12Z,15Z,18Z,21Z)-tetracosapentaenoyl-CoA [cytosol] + L-carnitine [cytosol]
   Genes: CPT1C

309. (reversible) (No3)
   0.0057438 prot_Q92523 [extracellular] + pmet_HMR_2921_REV [cytosol] → (9Z,12Z,15Z,18Z,21Z)-tetracosapentaenoyl-CoA [cytosol] + L-carnitine [cytosol]
   Genes: CPT1B

310. (reversible) (No2)
   0.0057438 prot_Q8TCG5 [extracellular] + pmet_HMR_2912_REV [cytosol] → (15Z)-tetracosenoyl-CoA [cytosol] + L-carnitine [cytosol]
   Genes: CPT1C

311. (reversible) (No3)
   0.0057438 prot_Q92523 [extracellular] + pmet_HMR_2912_REV [cytosol] → (15Z)-tetracosenoyl-CoA [cytosol] + L-carnitine [cytosol]
   Genes: CPT1B

Subsystem: Carnitine shuttle (endoplasmic reticular)